One subsystem of Gut microbiome atlas model msp_0012, a genome-scale metabolic model of Parabacteroides distasonis (metagenomic species pangenome msp_0012): 17 reactions.
The model file names no subsystems; reactions are grouped by the subsystem or pathway that their identifiers have in BiGG, VMH, KEGG or MetaCyc, so a group may be only a fragment of its pathway.

1. 5,6,7,8-Tetrahydrofolate:NAD+ oxidoreductase, EC 1.5.1.3
   NADH + H+ + Dihydrofolate → NAD + Tetrahydrofolate  (cytosol)

2. Formate:tetrahydrofolate ligase (ADP-forming), EC 3.5.4.9, 6.3.4.3
   ATP + Formate + Tetrahydrofolate → ADP + Phosphate + 10-Formyltetrahydrofolate  (cytosol)

3. 5,10-Methenyltetrahydrofolate 5-hydrolase(decyclizing), EC 3.5.4.9, 6.3.4.3
   H2O + 5-10-Methenyltetrahydrofolate ⇌ H+ + 10-Formyltetrahydrofolate  (cytosol)

4. 10-Formyltetrahydrofolate:L-methionyl-tRNA N-formyltransferase, EC 2.1.2.9
   10-Formyltetrahydrofolate + L-Methionyl-tRNA → H+ + Tetrahydrofolate + N-Formylmethionyl-tRNA  (cytosol)

5. dihydrofolate reductase, EC 1.5.1.3
   2 NADP + Tetrahydrofolate → 2 NADPH + 2 H+ + Folate  (cytosol)

6. 5,6,7,8-Tetrahydrofolate:NAD+ oxidoreductase, EC 1.5.1.3
   2 NAD + Tetrahydrofolate ⇌ 2 NADH + 2 H+ + Folate  (cytosol)

7. 5,6,7,8-Tetrahydrofolate:NADP+ oxidoreductase, EC 1.5.1.3
   NADPH + H+ + Dihydrofolate → NADP + Tetrahydrofolate  (cytosol)

8. 5,10-methylenetetrahydrofolate:NADP+ oxidoreductase, EC 1.5.1.5
   NADP + 5-10-Methylenetetrahydrofolate ⇌ NADPH + 5-10-Methenyltetrahydrofolate  (cytosol)

9. S-Aminomethyldihydrolipoylprotein:(6S)-tetrahydrofolate, EC 2.1.2.10
   H2O + 5-10-Methenyltetrahydrofolate ⇌ H+ + 5-Formyltetrahydrofolate  (cytosol)

10. 5-Formyltetrahydrofolate cyclo-ligase (ADP-forming), EC 6.3.3.2
   ATP + 5-Formyltetrahydrofolate → ADP + Phosphate + 5-10-Methenyltetrahydrofolate  (cytosol)

11. rxn03005, EC 2.1.2.2
   H2O + 5-10-Methenyltetrahydrofolate + GAR → 2 H+ + Tetrahydrofolate + N-Formyl-GAR  (cytosol)

12. 5-Formyltetrahydrofolate:L-glutamate N-formiminotransferase, EC 2.1.2.5
   L-Glutamate + 5-Formyltetrahydrofolate → H+ + Tetrahydrofolate + N-Formyl-L-glutamate  (cytosol)

13. 5-methyltetrahydrofolate:NADP+ oxidoreductase, EC 1.5.1.20, 1.7.99.5
   NADPH + H+ + 5-10-Methylenetetrahydrofolate → NADP + 5-Methyltetrahydrofolate  (cytosol)

14. Dihydrofolate:NAD+ oxidoreductase, EC 1.5.1.3
   NAD + Dihydrofolate → NADH + H+ + Folate  (cytosol)

15. Dihydrofolate:NADP+ oxidoreductase, EC 1.5.1.3
   NADP + Dihydrofolate → NADPH + H+ + Folate  (cytosol)

16. 5-Formiminotetrahydrofolate ammonia-lyase (cyclizing), EC 4.3.1.4
   2 H+ + 5-Formiminotetrahydrofolate → NH3 + 5-10-Methenyltetrahydrofolate  (cytosol)

17. 5-methyltetrahydrofolate:NAD+ oxidoreductase, EC 1.5.1.20
   NADH + H+ + 5-10-Methylenetetrahydrofolate → NAD + 5-Methyltetrahydrofolate  (cytosol)

Subsystem: One carbon pool by folate